One subsystem of AGORA 1.03 Bacteroides sp. 20_3, a genome-scale metabolic model of Bacteroides sp. 20_3: 12 reactions and 11 genes.

- N6-(1,2-Dicarboxyethyl)-AMP <-> AMP + Fumarate in the cytosol. adenylsuccinate lyase (EC 4.3.2.2), encoded by 469591.4.peg.821.
- (S)-2-[5-Amino-1-(5-phospho-D-ribosyl)imidazole-4-carboxamido]succinate <-> 5-Amino-1-(5-Phospho-D-ribosyl)imidazole-4-carboxamide + Fumarate in the cytosol. adenylosuccinate lyase (EC 4.3.2.2), encoded by 469591.4.peg.821.
- 10-Formyltetrahydrofolate + 5-Amino-1-(5-Phospho-D-ribosyl)imidazole-4-carboxamide <-> 5-Formamido-1-(5-phospho-D-ribosyl)imidazole-4-carboxamide + 5,6,7,8-Tetrahydrofolate in the cytosol. Phosphoribosylaminoimidazolecarboxamide Formyltransferase (EC 2.1.2.3), encoded by 469591.4.peg.1827.
- Water + IMP <-> 5-Formamido-1-(5-phospho-D-ribosyl)imidazole-4-carboxamide in the cytosol. IMP Cyclohydrolase (EC 2.1.2.3, 3.5.4.10), encoded by 469591.4.peg.1827.
- L-glutamine + Water + 5-Phospho-alpha-D-ribose 1-diphosphate -> L-glutamate(1-) + Diphosphate + 5-Phospho-beta-D-ribosylamine in the cytosol. Glutamine Phosphoribosyldiphosphate Amidotransferase (EC 2.4.2.14), encoded by 469591.4.peg.1249 or 469591.4.peg.3210.
- ATP + Glycine + 5-Phospho-beta-D-ribosylamine -> ADP + N1-(5-Phospho-D-ribosyl)glycinamide + proton + hydrogenphosphate in the cytosol. phosphoribosylglycinamide synthetase, encoded by 469591.4.peg.85.
- 10-Formyltetrahydrofolate + N1-(5-Phospho-D-ribosyl)glycinamide -> N2-Formyl-N1-(5-phospho-D-ribosyl)glycinamide + proton + 5,6,7,8-Tetrahydrofolate in the cytosol. phosphoribosylglycinamide formyltransferase, irreversible, encoded by 469591.4.peg.4772 or 469591.4.peg.644.
- ATP + N2-Formyl-N1-(5-phospho-D-ribosyl)glycinamide + L-glutamine + Water -> ADP + 2-(Formamido)-N1-(5-phospho-D-ribosyl)acetamidine + L-glutamate(1-) + proton + hydrogenphosphate in the cytosol. Phosphoribosylformylglycinamidine Synthase (EC 6.3.5.3), encoded by 469591.4.peg.3331.
- ATP + 2-(Formamido)-N1-(5-phospho-D-ribosyl)acetamidine -> ADP + 5-amino-1-(5-phospho-D-ribosyl)imidazole + 2 proton + hydrogenphosphate in the cytosol. phosphoribosylaminoimidazole synthase (EC 6.3.3.1), encoded by 469591.4.peg.3978.
- 5-amino-1-(5-phospho-D-ribosyl)imidazole + ATP + Bicarbonate -> 5-amino-1-(5-phospho-D-ribosyl)imidazole-4-carboxylate + ADP + proton + hydrogenphosphate in the cytosol. Phosphoribosylaminoimidazole carboxylase, encoded by 469591.4.peg.4808.
- 5-amino-1-(5-phospho-D-ribosyl)imidazole-4-carboxylate + L-aspartate(1-) + ATP -> (S)-2-[5-Amino-1-(5-phospho-D-ribosyl)imidazole-4-carboxamido]succinate + ADP + proton + hydrogenphosphate in the cytosol. phosphoribosylaminoimidazolesuccinocarboxamide synthase (EC 6.3.2.6), encoded by 469591.4.peg.1931.
- ATP + Formate + N1-(5-Phospho-D-ribosyl)glycinamide -> ADP + N2-Formyl-N1-(5-phospho-D-ribosyl)glycinamide + proton + hydrogenphosphate in the cytosol. GAR transformylase-T (EC 2.1.2, 2.1.2.-), encoded by 469591.4.peg.644.

Subsystem: Purine synthesis